One subsystem of R_intestinalis_L182 (cumbof/muODE), a genome-scale metabolic model of an organism or community that the file does not name: 6 reactions and 3 genes.

1. Acetyl-CoA carbon-dioxide ligase, EC 2.1.3.15
   Acetyl-CoA + carboxybiotin → Malonyl-CoA + BIOT  (cytosol)
   Genes: LR027880_1_315

2. Biotin:CoA ligase (AMP-forming), EC 6.3.4.15
   ATP + BIOT → PPi + Biotinyl-5-AMP  (cytosol)
   Genes: LR027880_1_3781

3. Biotinyl-5'-AMP:apo-[carboxylase] ligase (AMP-forming), EC 6.3.4.15
   Biotinyl-5-AMP + Apo-[carboxylase] → H+ + AMP + Holo-[carboxylase]  (cytosol)
   Genes: LR027880_1_3781

4. biotin-carboxyl-carrier-protein:carbon-dioxide ligase (ADP-forming), EC 6.3.4.14
   ATP + H2CO3 + Holo-[carboxylase] → Phosphate + H+ + ADP + Carboxybiotin-carboxyl-carrier protein  (cytosol)
   Genes: LR027880_1_3952

5. Acetyl-CoA:carbon-dioxide ligase (ADP-forming), EC 2.1.3.15
   Acetyl-CoA + Carboxybiotin-carboxyl-carrier protein → Malonyl-CoA + Holo-[carboxylase]  (cytosol)
   Genes: LR027880_1_315

6. Biotin:apo-[acetyl-CoA:carbondioxide ligase (ADP-forming)] ligase (AMP-forming), EC 6.3.4.15
   ATP + BIOT + Apo-[acetyl-CoA carboxylase] → PPi + H+ + AMP + Holo-[acetyl-CoA carboxylase]  (cytosol)
   Genes: LR027880_1_3781

Genes: LR027880_1_3781, LR027880_1_315, LR027880_1_3952

Subsystem: biotin-carboxyl carrier protein assembly